Pathway: Exopolysaccharide biosynthesis - Streptococcus anginosus C238
KEGG pathway sanc00543
Organism: Streptococcus anginosus C238 (Prokaryotes > Bacteria > Bacilli > Streptococcus)
Derived from the reference map by orthology, which does not show that the pathway is active here.
Class: Metabolism > Glycan biosynthesis and metabolism

Genes:
  rgpG (SANR_0383): putative glycosyl transferase N-acetylglucosaminyltransferase [K02851; EC 2.7.8.33, 2.7.8.35]
  cysE (SANR_1747): serine O-acetyltransferase [K00640; EC 2.3.1.30]
